# Polyketide sugar unit biosynthesis - Halomicrobium mukohataei JP60
KEGG pathway halz00523
Organism: Halomicrobium mukohataei JP60 (Prokaryotes > Archaea > Methanobacteriota > Halomicrobium)
Derived from the reference map by orthology, which does not show that the pathway is active here.
Class: Metabolism > Metabolism of terpenoids and polyketides

dTDP-L-Rha biosynthesis, Glc-1P => dTDP-L-Rha (module M00793, complete in this genome)
1. D-Glucose 1-phosphate => dTDP-glucose. dTTP + D-Glucose 1-phosphate <=> Diphosphate + dTDP-glucose (R02328, EC 2.7.7.24). Catalysed by glucose-1-phosphate thymidylyltransferase: E5139_01710, E5139_09245, E5139_10310, E5139_11270; UDP-N-acetylglucosamine diphosphorylase / glucose-1-phosphate thymidylyltransferase / UDP-N-acetylgalactosamine diphosphorylase / glucosamine-1-phosphate N-acetyltransferase / galactosamine-1-phosphate N-acetyltransferase: E5139_13460.
2. dTDP-glucose => dTDP-4-oxo-6-deoxy-D-glucose. dTDP-glucose <=> dTDP-4-oxo-6-deoxy-D-glucose + H2O (R06513, EC 4.2.1.46). Catalysed by dTDP-glucose 4,6-dehydratase: rfbB (E5139_09260).
3. dTDP-4-oxo-6-deoxy-D-glucose <=> dTDP-4-dehydro-beta-L-rhamnose (R06514, EC 5.1.3.13). Catalysed by dTDP-4-dehydrorhamnose 3,5-epimerase: E5139_09240.
4. dTDP-4-dehydro-beta-L-rhamnose => dTDP-L-rhamnose. dTDP-L-rhamnose + NADP+ <=> dTDP-4-dehydro-beta-L-rhamnose + NADPH + H+ (R02777, EC 1.1.1.133). Catalysed by dTDP-4-dehydrorhamnose reductase: rfbD (E5139_09255).

Compounds on the reference map, across all species
D-Glucose 1-phosphate; dTDP-4-dehydro-beta-L-rhamnose; dTDP-glucose; dTDP-6-deoxy-beta-L-talose; dTDP-L-rhamnose; dTDP-4-amino-4,6-dideoxy-D-glucose; dTDP-D-glucuronate; dTDP-3,4-dioxo-2,6-dideoxy-D-glucose; dTDP-D-fucose; dTDP-4-dimethylamino-4,6-dideoxy-5-C-methyl-D-allose; dTDP-4-oxo-5-C-methyl-L-rhamnose; dTDP-4-amino-4,6-dideoxy-5-C-methyl-D-allose; dTDP-4-oxo-6-deoxy-D-glucose; dTDP-3-oxo-6-deoxy-D-glucose; dTDP-3-oxo-4,6-dideoxy-D-glucose; dTDP-3-amino-3,4,6-trideoxy-D-glucose; dTDP-D-desosamine; dTDP-6-deoxy-D-allose; dTDP-3-methyl-4-oxo-2,6-dideoxy-L-allose; dTDP-L-mycarose; Maltol; dTDP-L-megosamine; dTDP-L-olivose; dTDP-L-oleandrose; dTDP-4-oxo-2,6-dideoxy-D-glucose; dTDP-3-amino-3,6-dideoxy-D-glucose; dTDP-4-oxo-6-deoxy-D-allose; dTDP-4-oxo-2,6-dideoxy-L-mannose; dTDP-4-oxo-2,6-dideoxy-D-allose; dTDP-D-mycaminose; dTDP-3-amino-2,3,6-trideoxy-4-keto-D-glucose; dTDP-5-dimethyl-L-lyxose; dTDP-3-oxo-2,6-dideoxy-D-glucose; dTDP-2,6-dideoxy-D-kanosamine; dTDP-D-angolosamine; dTDP-4-oxo-2,3,6-trideoxy-D-glucose; dTDP-4-amino-2,3,4,6-tetradeoxy-D-glucose; dTDP-D-forosamine; dTDP-3-methyl-4-oxo-2,6-dideoxy-D-glucose; dTDP-3-amino-3,6-dideoxy-alpha-D-galactopyranose; dTDP-3-dimethylamino-3,6-dideoxy-alpha-D-galactopyranose; dTDP-3-dehydro-6-deoxy-alpha-D-galactopyranose; dTDP-3-acetamido-3,6-dideoxy-alpha-D-galactopyranose; dTDP-alpha-D-fucofuranose; dTDP-3-O-methyl-4-oxo-2,6-dideoxy-L-mannose; dTDP-3-N,N-dimethylamino-2,3,6-trideoxy-4-keto-D-glucose; dTDP-3-N,N-dimethylamino-4-oxo-2,3,6-trideoxy-L-allose; dTDP-4-hydroxyamino-4,6-dideoxy-alpha-D-glucose; dTDP-4-deoxy-4-thio-alpha-D-digitoxose; dTDP-3-O-methyl-beta-L-rhamnose; dTDP-4-oxo-alpha-D-xylose; dTDP-4-oxo-2-deoxy-alpha-D-pentos-2-ene; dTDP-4-oxo-2-deoxy-beta-L-xylose; dTDP-4-amino-2,4-dideoxy-beta-L-xylose; dTDP-4-methylamino-2,4-dideoxy-beta-L-xylose; dTDP-4-ethylamino-3-O-methyl-2,4-dideoxy-L-threo-pentopyranose; dTDP-3-methyl-4-oxo-alpha-D-ribopyranose; dTDP-madurosamine

Modules complete in this genome
- dTDP-L-Rha biosynthesis, Glc-1P => dTDP-L-Rha (M00793)

Related pathways
- Novobiocin biosynthesis; Amino sugar and nucleotide sugar metabolism; Streptomycin biosynthesis
